One subsystem of GEM_ADVE_OB3b_pMMO_DC (junwony/OB3b_GEM), a genome-scale metabolic model of an organism or community that the file does not name: 41 reactions and 28 genes.
The model file names no subsystems; reactions are grouped by the subsystem or pathway that their identifiers have in BiGG, VMH, KEGG or MetaCyc, so a group may be only a fragment of its pathway.

1. Uroporphyrinogen I carboxy-lyase, EC 4.1.1.37
   4 H+ + UroporphyrinogenI ⇌ 4 CO2 + CoproporphyrinogenI  (cytosol)
   Genes: ADVE02_v2_12446

2. S-Adenosyl-L-methionine:precorrin-4 C20-methyltransferase, EC 2.1.1.130
   S-Adenosyl-L-methionine + Precorrin 2 ⇌ S-Adenosyl-homocysteine + H+ + Precorrin 3A  (cytosol)
   Genes: ADVE02_v2_13114

3. Precorrin 5 <=> Precorrin 6X, EC 2.1.1.152
   H2O + S-Adenosyl-L-methionine + Precorrin 5 ⇌ S-Adenosyl-homocysteine + Acetate + 2 H+ + Precorrin 6A  (cytosol)
   Genes: ADVE02_v2_13107

4. cobalt-precorrin-4 methyltransferase, EC 2.1.1.133
   S-Adenosyl-L-methionine + Cobalt-precorrin 4 ⇌ S-Adenosyl-homocysteine + H+ + Cobalt-precorrin 5  (cytosol)
   Genes: ADVE02_v2_13109

5. S-adenosyl-L-methionine:precorrin-4 C11 methyltransferase, EC 2.1.1.133
   S-Adenosyl-L-methionine + Precorrin 4 ⇌ S-Adenosyl-homocysteine + H+ + Precorrin 5  (cytosol)
   Genes: ADVE02_v2_13109

6. S-Adenosyl-L-methionine:precorrin-3B C17-methyltransferase, EC 2.1.1.131
   S-Adenosyl-L-methionine + Precorrin 3B ⇌ S-Adenosyl-homocysteine + 2 H+ + Precorrin 4  (cytosol)
   Genes: ADVE02_v2_13113

7. precorrin-3B C17-methyltransferase, EC 2.1.1.131
   S-Adenosyl-L-methionine + Cobalt-precorrin 3 ⇌ S-Adenosyl-homocysteine + Cobalt-precorrin 4  (cytosol)
   Genes: ADVE02_v2_13113

8. S-Adenosyl-L-methionine:1-precorrin-6Y C5,15-methyltransferase (C-12-decarboxylating), EC 2.1.1.132
   2 S-Adenosyl-L-methionine + Precorrin 6B ⇌ CO2 + 2 S-Adenosyl-homocysteine + 2 H+ + Precorrin 8  (cytosol)
   Genes: ADVE02_v2_13111

9. Precorrin 8X 11,12-methylmutase, EC 5.4.99.61, 5.4.1.2
   3 H+ + Precorrin 8 ⇌ Hydrogenobyrinate  (cytosol)
   Genes: ADVE02_v2_13115

10. rxn06887, EC 6.3.5.9
   2 H2O + 2 ATP + 2 L-Glutamine + Hydrogenobyrinate ⇌ 2 ADP + 2 Phosphate + 2 L-Glutamate + 2 H+ + Hydrogenobyrinate diamide  (cytosol)
   Genes: ADVE02_v2_13108

11. L-Glutamate:tRNA(Glu) ligase (AMP-forming), EC 6.1.1.24, 6.1.1.17
   ATP + L-Glutamate + tRNA-Glu → PPi + AMP + H+ + L-Glutamyl-tRNA-Glu  (cytosol)
   Genes: ADVE02_v2_14176

12. adenosylcobyric acid synthase (glutamine-hydrolysing), EC 6.3.5.10
   4 H2O + 4 ATP + 4 L-Glutamine + Adenosyl cobyrinate diamide ⇌ 4 ADP + 4 Phosphate + 4 L-Glutamate + 4 H+ + Adenosylcobyric acid  (cytosol)
   Genes: ADVE02_v2_10146

13. adenosylcobyric acid:(R)-1-aminopropan-2-yl phosphate ligase, EC 6.3.1.10
   ATP + (R)-1-Aminopropan-2-yl phosphate + Adenosylcobyric acid ⇌ ADP + Phosphate + H+ + Adenosyl cobinamide phosphate  (cytosol)
   Genes: ADVE02_v2_10145

14. Adenosyl cobinamide kinase, EC 2.7.1.156
   ATP + Adenosyl cobinamide ⇌ ADP + H+ + Adenosyl cobinamide phosphate  (cytosol)
   Genes: ADVE02_v2_10143

15. Adenosyl cobinamide phosphate guanyltransferase, EC 2.7.7.62
   GTP + Adenosyl cobinamide phosphate ⇌ PPi + H+ + Adenosylcobinamide-GDP  (cytosol)
   Genes: ADVE02_v2_10143

16. Adenosylcobalamin 5'-phosphate synthase, EC 2.7.8.26
   alpha-Ribazole + Adenosylcobinamide-GDP ⇌ H+ + GMP + Calomide  (cytosol)
   Genes: ADVE02_v2_13272

17. rxn04413, EC 2.7.1.156
   GTP + Adenosyl cobinamide ⇌ GDP + H+ + Adenosyl cobinamide phosphate  (cytosol)
   Genes: ADVE02_v2_10143

18. adenosylcobyric acid:(R)-1-aminopropan-2-ol ligase (ADP-forming), EC 6.3.1.10
   ATP + 1-Aminopropan-2-ol + Adenosylcobyric acid ⇌ ADP + Phosphate + H+ + Adenosyl cobinamide  (cytosol)
   Genes: ADVE02_v2_10145

19. ATP:cobinamide Cobeta-adenosyltransferase, EC 2.5.1.17
   ATP + H+ + Cobinamide ⇌ Triphosphate + Adenosyl cobinamide  (cytosol)
   Genes: ADVE02_v2_11365

20. ATP:cob(I)yrinic acid-a,c-diamide Cobeta-adenosyltransferase, EC 2.5.1.17
   ATP + H+ + Cob(I)yrinate diamide ⇌ Triphosphate + Adenosyl cobyrinate diamide  (cytosol)
   Genes: ADVE02_v2_11365

21. hydrogenobyrinic-acid-a,c-diamide:cobalt cobalt-ligase (ADP-forming), EC 6.6.1.2
   H2O + ATP + Co2+ + Hydrogenobyrinate diamide ⇌ ADP + Phosphate + 2 H+ + Cob(II)yrinate diamide  (cytosol)
   Genes: ADVE02_v2_13238 or ADVE02_v2_12989

22. cob(II)yrinic acid-a,c-diamide:FMN oxidoreductase, EC 1.16.8.1
   FMNH2 + 2 Cob(II)yrinate diamide ⇌ FMN + 3 H+ + 2 Cob(I)yrinate diamide  (cytosol)
   Genes: ADVE02_v2_10278

23. precorrin-6Y:NADP+ oxidoreductase, EC 1.3.1.54
   NADPH + H+ + Precorrin 6A ⇌ Precorrin 6B + NADP  (cytosol)
   Genes: ADVE02_v2_13112

24. 5-aminolevulinate hydro-lyase (adding 5-aminolevulinate and cyclizing; porphobilinogen-forming), EC 4.2.1.24
   2 5-Aminolevulinate → 2 H2O + H+ + Porphobilinogen  (cytosol)
   Genes: ADVE02_v2_10419

25. porphobilinogen:(4-[2-carboxyethyl]-3-[carboxymethyl]pyrrol-2-yl)methyltransferase (hydrolysing), EC 4.3.1.8, 2.5.1.61
   H2O + 4 Porphobilinogen → 4 NH3 + Hydroxymethylbilane  (cytosol)
   Genes: ADVE02_v2_13790

26. Hydroxymethylbilane hydro-lyase(cyclizing), EC 4.2.1.75
   Hydroxymethylbilane ⇌ H2O + UroporphyrinogenIII  (cytosol)
   Genes: ADVE02_v2_13791

27. Uroporphyrinogen-III carboxy-lyase, EC 4.1.1.37
   4 H+ + UroporphyrinogenIII ⇌ 4 CO2 + CoproporphyrinogenIII  (cytosol)
   Genes: ADVE02_v2_12446

28. coproporphyrinogen-III:S-adenosyl-L-methionine oxidoreductase(decarboxylating), EC 1.3.99.22, 1.3.98.3
   2 S-Adenosyl-L-methionine + CoproporphyrinogenIII ⇌ 2 CO2 + 2 L-Methionine + ProtoporphyrinogenIX + 2 5'-Deoxyadenosine  (cytosol)
   Genes: ADVE02_v2_13842

29. Protoporphyrinogen-IX:oxygen oxidoreductase, EC 1.3.3.4
   3 O2 + 2 ProtoporphyrinogenIX → 2 Protoporphyrin + 6 H2O  (cytosol)

30. protoheme ferro-lyase (protoporphyrin-forming), EC 4.99.1.1
   Protoporphyrin + Fe2+ ⇌ Heme + 2 H+  (cytosol)
   Genes: ADVE02_v2_12290

31. protoheme IX farnesyltransferase, EC 2.5.1.-
   H2O + Heme + Farnesyldiphosphate ⇌ PPi + H+ + hemeO  (cytosol)
   Genes: ADVE02_v2_13024

32. Coproporphyrinogen:oxygen oxidoreductase(decarboxylating), EC 1.3.3.3
   2 H+ + CoproporphyrinogenIII + O2 → ProtoporphyrinogenIX + 2 H2O + 2 CO2  (cytosol)

33. precorrin-8X methylmutase, EC 5.4.99.60, 5.4.1.2
   2 H+ + Cobalt-precorrin 8 ⇌ Cobyrinate  (cytosol)
   Genes: ADVE02_v2_13115

34. Nicotinate-nucleotide:dimethylbenzimidazole phospho-D-ribosyltransferase, EC 2.4.2.21
   Nicotinate ribonucleotide + Dimethylbenzimidazole ⇌ H+ + Niacin + alpha-Ribazole 5'-phosphate  (cytosol)
   Genes: ADVE02_v2_10147

35. alpha-ribazole 5-phosphate phosphatase, EC 3.1.3.73
   alpha-Ribazole 5'-phosphate + H2O → Phosphate + alpha-Ribazole  (cytosol)

36. S-Adenosyl-L-methionine:uroporphyrin-III C-methyltransferase, EC 4.99.1.4
   2 H+ + Siroheme ⇌ Sirohydrochlorin + Fe2+  (cytosol)
   Genes: ADVE02_v2_10667

37. Fe(II):oxygen oxidoreductase, EC 1.16.3.1
   O2 + 4 H+ + 4 Fe2+ ⇌ 2 H2O + 4 fe3  (cytosol)
   Genes: ADVE02_v2_11041

38. S-Adenosyl-L-methionine:uroporphyrin-III C-methyltransferase, EC 1.3.1.76
   NAD + Precorrin 2 → 2 H+ + NADH + Sirohydrochlorin  (cytosol)

39. cob(I)alamin:NAD+ oxidoreductase, EC 1.16.1.4
   NADH + 2 Vitamin B12r → NAD + 2 Cbl + H+  (cytosol)

40. ATP:L-threonine O-phosphotransferase, EC 2.7.1.-, 2.7.1.177
   ATP + L-Threonine → ADP + H+ + L-Threonine phosphate  (cytosol)

41. L-threonine-O-3-phosphate carboxy-lyase, EC 4.1.1.81
   H+ + L-Threonine phosphate → CO2 + (R)-1-Aminopropan-2-yl phosphate  (cytosol)
   Genes: ADVE02_v2_10144

Subsystem: Porphyrin and chlorophyll metabolism